output_orthofinder_from_UTI89 (PaulineGHG/aucomana): Bifidobacterium shunt
Organism: an organism or community that the file does not name
12 reactions and 24 genes.

1. transketolase II
   D-sedoheptulose 7-phosphate + D-glyceraldehyde 3-phosphate ⇌ D-ribose 5-phosphate + D-xylulose 5-phosphate  (cytosol)
   Genes: (ECIAI1_2513) or (ECIAI1_2513) or (ECIAI1_3060)

2. ribose 5-phosphate isomerase B
   D-ribose 5-phosphate ⇌ D-ribulose 5-phosphate  (cytosol)
   Genes: (ECIAI1_3034) or (ECIAI1_4320)

3. D-ribulose-5-phosphate 3-epimerase
   D-ribulose 5-phosphate ⇌ D-xylulose 5-phosphate  (cytosol)
   Genes: ECIAI1_3524

4. enolase
   2-phospho-D-glycerate ⇌ H2O + phosphoenolpyruvate  (cytosol)
   Genes: ECIAI1_2887

5. pyruvate kinase I
   H+ + phosphoenolpyruvate + ADP → pyruvate + ATP  (cytosol)
   Genes: (ECIAI1_1927) or (ECIAI1_1728)

6. 2,3-bisphosphoglycerate-independent phosphoglycerate mutase
   2-phospho-D-glycerate ⇌ 3-phospho-D-glycerate  (cytosol)
   Genes: (ECIAI1_0723) or (ECIAI1_3785)

7. phosphoglycerate kinase
   3-phospho-D-glycerate + ATP ⇌ 3-phospho-D-glyceroyl phosphate + ADP  (cytosol)
   Genes: ECIAI1_3046

8. glyceraldehyde-3-phosphate dehydrogenase A
   D-glyceraldehyde 3-phosphate + phosphate + NAD+ ⇌ H+ + 3-phospho-D-glyceroyl phosphate + NADH  (cytosol)
   Genes: (ECIAI1_1843) or (ECIAI1_1411)

9. acetate kinase
   ATP + acetate ⇌ ADP + acetyl phosphate  (cytosol)
   Genes: (ECIAI1_3264) or (ECIAI1_2371)

10. putative NAGC-like transcriptional regulator
   D-glucopyranose + ATP → D-glucopyranose 6-phosphate + ADP + H+  (cytosol)
   Genes: (ECIAI1_1156) or (ECIAI1_1218) or (ECIAI1_2454) or (ECIAI1_3364) or (ECIAI1_0653) or (ECIAI1_1644)

11. glucose-6-phosphate isomerase
   D-glucopyranose 6-phosphate ⇌ β-D-fructofuranose 6-phosphate  (cytosol)
   Genes: ECIAI1_4250

12. transaldolase B
   D-sedoheptulose 7-phosphate + D-glyceraldehyde 3-phosphate ⇌ β-D-fructofuranose 6-phosphate + D-erythrose 4-phosphate  (cytosol)
   Genes: (ECIAI1_2512) or (ECIAI1_0009)